Cardiolipin Biosynthesis CL(18:2(9Z,12Z)/18:2(9Z,11Z)/18:1(9Z)/18:2(9Z,11Z)) (SMP0657483)

Organism: Rattus norvegicus
Category: Metabolite Pathway / Metabolic
Propagated by homology from SMP0217582

Description:
Cardiolipin (CL) is an important component of the inner mitochondrial membrane where it constitutes about 20% of the total lipid composition. It is essential for the optimal function of numerous enzymes that are involved in mitochondrial energy metabolism (Wikipedia). Cardiolipin biosynthesis occurs mainly in the mitochondria, but there also exists an alternative synthesis route for CDP-diacylglycerol that takes place in the endoplasmic reticulum. This second route may supplement this pathway. All membrane-localized enzymes are coloured dark green in the image. First, dihydroxyacetone phosphate (or glycerone phosphate) from glycolysis is used by the cytosolic enzyme glycerol-3-phosphate dehydrogenase [NAD(+)] to synthesize sn-glycerol 3-phosphate. Second, the mitochondrial outer membrane enzyme glycerol-3-phosphate acyltransferase esterifies an acyl-group to the sn-1 position of sn-glycerol 3-phosphate to form 1-acyl-sn-glycerol 3-phosphate (lysophosphatidic acid or LPA). Third, the enzyme 1-acyl-sn-glycerol-3-phosphate acyltransferase converts LPA into phosphatidic acid (PA or 1,2-diacyl-sn-glycerol 3-phosphate) by esterifying an acyl-group to the sn-2 position of the glycerol backbone. PA is then transferred to the inner mitochondrial membrane to continue cardiolipin synthesis. Fourth, magnesium-dependent phosphatidate cytidylyltransferase catalyzes the conversion of PA into CDP-diacylglycerol. Fifth, CDP-diacylglycerol--glycerol-3-phosphate 3-phosphatidyltransferase synthesizes phosphatidylglycerophosphate (PGP). Sixth, phosphatidylglycerophosphatase and protein-tyrosine phosphatase dephosphorylates PGP to form phosphatidylglycerol (PG). Last, cardiolipin synthase catalyzes the synthesis of cardiolipin by transferring a phosphatidyl group from a second CDP-diacylglycerol to PG. It requires a divalent metal cation cofactor.

References:
PMID 15057822, PMID 22673903, PMID 15489334, PMID 15632090